Pathway: Metabolic pathways - Halomonas sp. R57-5 (part 8 of 9)
KEGG pathway ham01100
Organism: Halomonas sp. R57-5 (Prokaryotes > Bacteria > other Gammaproteobacteria > Halomonas)
The steps and any description are KEGG's general ones. This genome's genes are matched to them by orthology.

Further reactions
L-Homocysteine <=> L-Methionine. S-Methyl-L-methionine + L-Homocysteine <=> 2 L-Methionine (R11063, EC 2.1.1.10). Catalysed by homocysteine S-methyltransferase: HALO1599.
meso-2,6-Diaminoheptanedioate <=> UDP-N-acetylmuramoyl-L-alanyl-gamma-D-glutamyl-meso-2,6-diaminopimelate. ATP + UDP-N-acetylmuramoyl-L-alanyl-D-glutamate + meso-2,6-Diaminoheptanedioate <=> ADP + Orthophosphate + UDP-N-acetylmuramoyl-L-alanyl-gamma-D-glutamyl-meso-2,6-diaminopimelate (R02788, EC 6.3.2.13). Catalysed by UDP-N-acetylmuramoyl-L-alanyl-D-glutamate--2,6-diaminopimelate ligase: HALO2930.
UDP-N-acetylmuramoyl-L-alanyl-gamma-D-glutamyl-meso-2,6-diaminopimelate <=> UDP-N-acetylmuramoyl-L-alanyl-D-glutamyl-6-carboxy-L-lysyl-D-alanyl-D-alanine. ATP + UDP-N-acetylmuramoyl-L-alanyl-gamma-D-glutamyl-meso-2,6-diaminopimelate + D-Alanyl-D-alanine <=> ADP + Orthophosphate + UDP-N-acetylmuramoyl-L-alanyl-D-glutamyl-6-carboxy-L-lysyl-D-alanyl-D-alanine (R04617, EC 6.3.2.10). Catalysed by UDP-N-acetylmuramoyl-tripeptide--D-alanyl-D-alanine ligase: HALO2929.
UDP-N-acetylmuramoyl-L-alanyl-D-glutamyl-6-carboxy-L-lysyl-D-alanyl-D-alanine <=> Undecaprenyl-diphospho-N-acetylmuramoyl-L-alanyl-D-glutamyl-meso-2,6-diaminopimeloyl-D-alanyl-D-alanine. UDP-N-acetylmuramoyl-L-alanyl-D-glutamyl-6-carboxy-L-lysyl-D-alanyl-D-alanine + di-trans,poly-cis-Undecaprenyl phosphate <=> UMP + Undecaprenyl-diphospho-N-acetylmuramoyl-L-alanyl-D-glutamyl-meso-2,6-diaminopimeloyl-D-alanyl-D-alanine (R05630, EC 2.7.8.13). Catalysed by phospho-N-acetylmuramoyl-pentapeptide-transferase: HALO2928.
Undecaprenyl-diphospho-N-acetylmuramoyl-L-alanyl-D-glutamyl-meso-2,6-diaminopimeloyl-D-alanyl-D-alanine <=> Undecaprenyl-diphospho-N-acetylmuramoyl-(N-acetylglucosamine)-L-alanyl-D-glutamyl-meso-2,6-diaminopimeloyl-D-alanyl-D-alanine. Undecaprenyl-diphospho-N-acetylmuramoyl-L-alanyl-D-glutamyl-meso-2,6-diaminopimeloyl-D-alanyl-D-alanine + UDP-N-acetyl-alpha-D-glucosamine <=> Undecaprenyl-diphospho-N-acetylmuramoyl-(N-acetylglucosamine)-L-alanyl-D-glutamyl-meso-2,6-diaminopimeloyl-D-alanyl-D-alanine + UDP (R05032, EC 2.4.1.227). Catalysed by UDP-N-acetylglucosamine--N-acetylmuramyl-(pentapeptide) pyrophosphoryl-undecaprenol N-acetylglucosamine transferase: HALO2925.
UDP-glucose <=> D-Glucose 1-phosphate. UDP-glucose + H2O <=> UMP + D-Glucose 1-phosphate (R00287, EC 3.6.1.9). Catalysed by nucleoside triphosphate diphosphatase: HALO2843.
Sucrose <=> D-Glucose + D-Fructose. Sucrose + H2O <=> D-Fructose + D-Glucose (R00801, EC 3.2.1.20). Catalysed by alpha-glucosidase: HALO1994, HALO2000.
D-Glucuronolactone <=> D-Glucarate. D-Glucuronolactone + NAD+ + 2 H2O <=> D-Glucarate + NADH + H+ (R02957, EC 1.2.1.3). Catalysed by aldehyde dehydrogenase (NAD+): HALO0036, HALO0617, HALO0639.
D-Glucarate <=> 5-Dehydro-4-deoxy-D-glucarate. D-Glucarate <=> 5-Dehydro-4-deoxy-D-glucarate + H2O (R02752, EC 4.2.1.40). Catalysed by glucarate dehydratase: HALO3648.
5-Dehydro-4-deoxy-D-glucarate <=> 2,5-Dioxopentanoate. 5-Dehydro-4-deoxy-D-glucarate <=> 2,5-Dioxopentanoate + H2O + CO2 (R02279, EC 4.2.1.41). Catalysed by 5-dehydro-4-deoxyglucarate dehydratase: HALO3647.
D-Glucarate <=> 2-Dehydro-3-deoxy-D-glucarate. D-Glucarate <=> 2-Dehydro-3-deoxy-D-glucarate + H2O (R08056, EC 4.2.1.40). Catalysed by glucarate dehydratase: HALO3648.
L-Gulonate <=> D-Fructuronate. L-Gulonate + NAD+ <=> D-Fructuronate + NADH + H+ (R10848, EC 1.1.1.380). Catalysed by L-gulonate 5-dehydrogenase: HALO3082.
L-Arabinonate <=> 2-Dehydro-3-deoxy-L-arabinonate. L-Arabinonate <=> 2-Dehydro-3-deoxy-L-arabinonate + H2O (R02522, EC 4.2.1.25). Catalysed by L-arabonate dehydrase: HALO0859.
O-Succinyl-L-homoserine <=> L-Homocysteine. O-Succinyl-L-homoserine + Hydrogen sulfide <=> L-Homocysteine + Succinate (R01288, EC 2.5.1.-). Catalysed by O-succinylhomoserine sulfhydrylase: HALO2209.
Indole-3-acetaldehyde <=> Indole-3-acetate. Indole-3-acetaldehyde + NAD+ + H2O <=> Indole-3-acetate + NADH + H+ (R02678, EC 1.2.1.3). Catalysed by aldehyde dehydrogenase (NAD+): HALO0036, HALO0617, HALO0639.
(Indol-3-yl)acetamide <=> Indole-3-acetate. (Indol-3-yl)acetamide + H2O <=> Indole-3-acetate + Ammonia (R03096, EC 3.5.1.4). Catalysed by amidase: HALO0115, HALO0788, HALO3066.
3-Indoleacetonitrile <=> Indole-3-acetate. 3-Indoleacetonitrile + 2 H2O <=> Indole-3-acetate + Ammonia (R03093, EC 3.5.5.1). Catalysed by nitrilase: HALO0519.
4-Hydroxybenzoyl-CoA <=> 4-Hydroxybenzoate. 4-Hydroxybenzoyl-CoA + H2O <=> 4-Hydroxybenzoate + CoA (R01301, EC 3.1.2.23). Catalysed by 4-hydroxybenzoyl-CoA thioesterase: HALO3248.
3-Oxoadipate <=> 2-Maleylacetate. 3-Oxoadipate + NAD+ <=> 2-Maleylacetate + NADH + H+ (R02988, EC 1.3.1.32). Catalysed by maleylacetate reductase: HALO0125, HALO2439.
3-Oxoadipate <=> 2-Maleylacetate. 3-Oxoadipate + NADP+ <=> 2-Maleylacetate + NADPH + H+ (R02989, EC 1.3.1.32). Catalysed by maleylacetate reductase: HALO0125, HALO2439.
L-Formylkynurenine <=> Formylanthranilate. L-Formylkynurenine + H2O <=> Formylanthranilate + L-Alanine (R03936, EC 3.7.1.3). Catalysed by kynureninase: HALO2784.
Formylanthranilate <=> Anthranilate. Formylanthranilate + H2O <=> Formate + Anthranilate (R00988, EC 3.5.1.9). Catalysed by arylformamidase: HALO2785, HALO3250.
Anthranilate <=> L-Kynurenine. L-Kynurenine + H2O <=> Anthranilate + L-Alanine (R00987, EC 3.7.1.3). Catalysed by kynureninase: HALO2784.
3-Hydroxyanthranilate <=> Cinnavalininate. 2 3-Hydroxyanthranilate + 4 Oxygen <=> Cinnavalininate + 2 Superoxide + 2 Hydrogen peroxide + 2 H+ (R02670, EC 1.11.1.21, 1.11.1.6). Catalysed by catalase: HALO3418; catalase-peroxidase: HALO0534.
Nicotinate D-ribonucleotide <=> Nicotinate. Nicotinate D-ribonucleotide + Diphosphate + ADP + Orthophosphate <=> Nicotinate + 5-Phospho-alpha-D-ribose 1-diphosphate + ATP + H2O + H+ (R01724, EC 6.3.4.21). Catalysed by nicotinate phosphoribosyltransferase: HALO1665.
Nicotinate <=> Nicotinamide. Nicotinamide + H2O <=> Nicotinate + Ammonia (R01268, EC 3.5.1.19). Catalysed by nicotinamidase/pyrazinamidase: HALO2191.
Nicotinate D-ribonucleotide <=> Deamino-NAD+. Deamino-NAD+ + H2O <=> AMP + Nicotinate D-ribonucleotide (R03004, EC 3.6.1.22, 3.6.1.9). Catalysed by NAD+ diphosphatase: HALO2363; nucleoside triphosphate diphosphatase: HALO2843.
Nicotinate D-ribonucleotide <=> Nicotinate D-ribonucleoside. Nicotinate D-ribonucleotide + H2O <=> Nicotinate D-ribonucleoside + Orthophosphate (R03346, EC 3.1.3.5). Catalysed by 5'/3'-nucleotidase: HALO1267.
Nicotinate D-ribonucleoside <=> Nicotinate. Nicotinate D-ribonucleoside + Orthophosphate <=> Nicotinate + alpha-D-Ribose 1-phosphate + H+ (R02295, EC 2.4.2.1). Catalysed by purine-nucleoside phosphorylase: HALO3576.
NAD+ <=> NADP+. ATP + NAD+ <=> ADP + NADP+ (R00104, EC 2.7.1.23). Catalysed by NAD+ kinase: HALO1969.
NAD+ <=> NADP+. NADPH + NAD+ <=> NADP+ + NADH (R00112, EC 1.6.1.1). Catalysed by NAD(P) transhydrogenase: HALO2157.
NAD+ <=> Nicotinamide. NAD+ + Histone N6-acetyl-L-lysine + H2O <=> Nicotinamide + Histone-L-lysine + O-Acetyl-ADP-ribose + H+ (R10633, EC 2.3.1.286). Catalysed by NAD-dependent protein deacetylase/lipoamidase: HALO3970.
NAD+ <=> Nicotinamide. NAD+ + Protein N6-acetyl-L-lysine + H2O <=> Nicotinamide + Protein lysine + O-Acetyl-ADP-ribose + H+ (R10634, EC 2.3.1.286). Catalysed by NAD-dependent protein deacetylase/lipoamidase: HALO3970.
NAD+ <=> NADP+. NADPH + NAD+ + H+ <=> NADP+ + NADH + H+ (R13176, EC 7.1.1.1). Catalysed by proton-translocating NAD(P)+ transhydrogenase subunit alpha: HALO0530; proton-translocating NAD(P)+ transhydrogenase subunit beta: HALO0531.
dGDP <=> dGTP. dGTP + Pyruvate <=> dGDP + Phosphoenolpyruvate (R01858, EC 2.7.1.40). Catalysed by pyruvate kinase: HALO1155, HALO1990.
dGDP <=> dGMP. ATP + dGMP <=> ADP + dGDP (R02090, EC 2.7.4.8). Catalysed by guanylate kinase: HALO0024.
dCDP <=> dCMP. ATP + dCMP <=> ADP + dCDP (R01665, EC 2.7.4.25). Catalysed by CMP/dCMP kinase: HALO2597.
Links Enzyme N6-(lipoyl)lysine + 4-Methyl-2-oxopentanoate and [Dihydrolipoyllysine-residue (2-methylpropanoyl)transferase] S-(3-methylbutanoyl)dihydrolipoyllysine. 4-Methyl-2-oxopentanoate + Enzyme N6-(lipoyl)lysine <=> [Dihydrolipoyllysine-residue (2-methylpropanoyl)transferase] S-(3-methylbutanoyl)dihydrolipoyllysine + CO2 (R01702, EC 1.2.4.4). Catalysed by 2-oxoisovalerate dehydrogenase E1 component subunit alpha: HALO2324; 2-oxoisovalerate dehydrogenase E1 component subunit beta: HALO2325.
2-(alpha-D-Mannosyl)-3-phosphoglycerate <=> 2-O-(alpha-D-Mannosyl)-D-glycerate. 2-(alpha-D-Mannosyl)-3-phosphoglycerate + H2O <=> 2-O-(alpha-D-Mannosyl)-D-glycerate + Orthophosphate (R05790, EC 3.1.3.70). Catalysed by mannosyl-3-phosphoglycerate phosphatase: HALO3289.
L-Alanine <=> Pyruvate. L-Alanine + NAD+ + H2O <=> Pyruvate + Ammonia + NADH + H+ (R00396, EC 1.4.1.1). Catalysed by alanine dehydrogenase: HALO4076.
L-Alanine <=> D-Alanine (R00401, EC 5.1.1.1). Catalysed by alanine racemase: HALO1272.
Formate <=> CO2. Formate + NAD+ <=> H+ + CO2 + NADH (R00519, EC 1.17.1.9). Catalysed by formate dehydrogenase major subunit: HALO0300, HALO0502, HALO0762; formate dehydrogenase iron-sulfur subunit: HALO0301, HALO0763; formate dehydrogenase subunit delta: HALO0298; formate dehydrogenase subunit gamma: HALO0302, HALO0764; formate dehydrogenase beta subunit: HALO0501.
L-Citrulline <=> L-Arginine. L-Arginine + H2O <=> L-Citrulline + Ammonia (R00552, EC 3.5.3.6). Catalysed by arginine deiminase: HALO2707.
4-Guanidinobutanamide <=> 4-Guanidinobutanoate. 4-Guanidinobutanamide + H2O <=> 4-Guanidinobutanoate + Ammonia (R03180, EC 3.5.1.4). Catalysed by amidase: HALO0115, HALO0788, HALO3066.
4-Guanidinobutanoate <=> 4-Aminobutanoate. 4-Guanidinobutanoate + H2O <=> 4-Aminobutanoate + Urea (R01990, EC 3.5.3.7). Catalysed by guanidinobutyrase: HALO0816.
L-Arginine <=> D-Arginine (R00567, EC 5.1.1.10). Catalysed by amino-acid racemase: HALO3458.
Indole <=> L-Tryptophan. L-Serine + Indole <=> L-Tryptophan + H2O (R00674, EC 4.2.1.20). Catalysed by tryptophan synthase alpha chain: HALO1565, HALO2203; tryptophan synthase beta chain: HALO1564, HALO2202.
3-Dehydroshikimate <=> Shikimate. Shikimate + NAD+ <=> 3-Dehydroshikimate + NADH + H+ (R06847, EC 1.1.1.24). Catalysed by quinate/shikimate dehydrogenase (NAD+): HALO0078.
Pyridoxal phosphate <=> Pyridoxamine phosphate. Pyridoxamine phosphate + H2O + Oxygen <=> Pyridoxal phosphate + Ammonia + Hydrogen peroxide (R00277, EC 1.4.3.5). Catalysed by pyridoxamine 5'-phosphate oxidase: HALO2470.
D-Gluconic acid <=> D-Glucono-1,5-lactone. D-Glucono-1,5-lactone + H2O <=> D-Gluconic acid (R01519, EC 3.1.1.17). Catalysed by gluconolactonase: HALO1682.
D-Glucono-1,5-lactone <=> D-Glucose. D-Glucose + Ubiquinone <=> D-Glucono-1,5-lactone + Ubiquinol (R06620, EC 1.1.5.2). Catalysed by quinoprotein glucose dehydrogenase: HALO3027, HALO3692.
D-Gluconic acid <=> 6-Phospho-D-gluconate. ATP + D-Gluconic acid <=> ADP + 6-Phospho-D-gluconate (R01737, EC 2.7.1.12). Catalysed by gluconokinase: HALO3452.
2-Dehydro-3-deoxy-D-gluconate <=> (4S)-4,6-Dihydroxy-2,5-dioxohexanoate. 2-Dehydro-3-deoxy-D-gluconate + NAD+ <=> (4S)-4,6-Dihydroxy-2,5-dioxohexanoate + NADH + H+ (R01542, EC 1.1.1.127). Catalysed by 2-dehydro-3-deoxy-D-gluconate 5-dehydrogenase: HALO1610.
Thiamine <=> 5-(2-Hydroxyethyl)-4-methylthiazole + 4-Amino-5-hydroxymethyl-2-methylpyrimidine. Thiamine + H2O <=> 4-Amino-5-hydroxymethyl-2-methylpyrimidine + 5-(2-Hydroxyethyl)-4-methylthiazole + H+ (R02133, EC 3.5.99.2). Catalysed by thiaminase (transcriptional activator TenA): HALO3550.
4-Amino-5-aminomethyl-2-methylpyrimidine <=> 4-Amino-5-hydroxymethyl-2-methylpyrimidine. 4-Amino-5-aminomethyl-2-methylpyrimidine + H2O <=> 4-Amino-5-hydroxymethyl-2-methylpyrimidine + Ammonia (R09993, EC 3.5.99.2). Catalysed by thiaminase (transcriptional activator TenA): HALO3550.
Thymine <=> Thymidine. Thymidine + Orthophosphate <=> Thymine + 2-Deoxy-D-ribose 1-phosphate (R01570, EC 2.4.2.4). Catalysed by thymidine phosphorylase: HALO3574.
dTTP <=> dTMP. dTTP + H2O <=> dTMP + Diphosphate (R11323, EC 3.6.1.9, 3.6.1.-). Catalysed by nucleoside triphosphate diphosphatase: HALO2843; nucleoside triphosphate pyrophosphatase: HALO2974.
dTMP <=> Thymine. dTMP + H2O <=> Thymine + 2-Deoxy-D-ribose 1-phosphate (R12956, EC 3.2.2.10). Catalysed by pyrimidine/purine-5'-nucleotide nucleosidase: HALO2556.
Thymidine <=> dTMP. dTMP + H2O <=> Thymidine + Orthophosphate (R01569, EC 3.1.3.5). Catalysed by 5'/3'-nucleotidase: HALO1267.
7,8-Diaminononanoate <=> 8-Amino-7-(carboxyamino)nonanoate. 7,8-Diaminononanoate + CO2 <=> 8-Amino-7-(carboxyamino)nonanoate (R12933, EC 6.3.3.3). Catalysed by dethiobiotin synthetase: HALO3968.
Pimeloyl-CoA <=> 6-Carboxyhex-2-enoyl-CoA. Pimeloyl-CoA + NAD+ <=> 6-Carboxyhex-2-enoyl-CoA + NADH + H+ (R05311, EC 1.3.1.62). Catalysed by pimeloyl-CoA dehydrogenase large subunit: HALO2344; pimeloyl-CoA dehydrogenase small subunit: HALO2343.
3-Hydroxypimeloyl-CoA <=> 3-Oxopimeloyl-CoA. 3-Hydroxypimeloyl-CoA + NAD+ <=> 3-Oxopimeloyl-CoA + NADH + H+ (R05305, EC 1.1.1.35). Catalysed by 3-hydroxyacyl-CoA dehydrogenase / enoyl-CoA hydratase / 3-hydroxybutyryl-CoA epimerase / enoyl-CoA isomerase: HALO1935; 3-hydroxyacyl-CoA dehydrogenase: HALO2345.
3-Oxopimeloyl-CoA <=> Glutaryl-CoA. 3-Oxopimeloyl-CoA + CoA <=> Glutaryl-CoA + Acetyl-CoA (R05586, EC 2.3.1.16). Catalysed by acetyl-CoA acyltransferase: HALO1936.
Biotin <=> Biotinyl-5'-AMP. ATP + Biotin <=> Diphosphate + Biotinyl-5'-AMP (R01074, EC 6.3.4.15). Catalysed by BirA family transcriptional regulator, biotin operon repressor / biotin---[acetyl-CoA-carboxylase] ligase: HALO4395.
Biotinyl-5'-AMP <=> Holo-[carboxylase]. Biotinyl-5'-AMP + Apo-[carboxylase] <=> AMP + Holo-[carboxylase] (R05145, EC 6.3.4.15). Catalysed by BirA family transcriptional regulator, biotin operon repressor / biotin---[acetyl-CoA-carboxylase] ligase: HALO4395.
(S)-Allantoin <=> (R)(-)-Allantoin (R03925, EC 5.1.99.3). Catalysed by allantoin racemase: HALO1145.
Allantoate <=> (S)-Ureidoglycine. Allantoate + H2O <=> (S)-Ureidoglycine + Ammonia + CO2 (R02423, EC 3.5.3.9). Catalysed by allantoate deiminase: HALO0661.
(S)-Ureidoglycine <=> (S)-Ureidoglycolate. (S)-Ureidoglycine + H2O <=> (S)-Ureidoglycolate + Ammonia (R05554, EC 3.5.3.26). Catalysed by (S)-ureidoglycine aminohydrolase: HALO1153.
(S)-Ureidoglycolate <=> Urea. (S)-Ureidoglycolate <=> Glyoxylate + Urea (R00776, EC 4.3.2.3). Catalysed by ureidoglycolate lyase: HALO1154.
Urea <=> Urea-1-carboxylate. ATP + Urea + HCO3- <=> ADP + Orthophosphate + Urea-1-carboxylate (R00774, EC 6.3.4.6). Catalysed by urea/guanidine carboxylase: HALO0399, HALO3020.
Urea-1-carboxylate <=> CO2. Urea-1-carboxylate + H2O <=> 2 CO2 + 2 Ammonia (R00005, EC 3.5.1.54). Catalysed by allophanate hydrolase: HALO3023.
Urea <=> HCO3-. Urea + 2 H2O <=> HCO3- + 2 Ammonia (R13420, EC 3.5.1.5). Catalysed by urease subunit alpha: HALO0291; urease subunit beta: HALO0290; urease subunit gamma: HALO0289.
HCO3- <=> CO2. HCO3- + H+ <=> CO2 + H2O (R10092, EC 4.2.1.1). Catalysed by carbonic anhydrase: HALO2494.
Maltose <=> D-Glucose. Maltose + H2O <=> 2 D-Glucose (R00028, EC 3.2.1.20). Catalysed by alpha-glucosidase: HALO1994, HALO2000.
4a-Hydroxytetrahydrobiopterin <=> Dihydrobiopterin. 4a-Hydroxytetrahydrobiopterin <=> Dihydrobiopterin + H2O (R04734, EC 4.2.1.96). Catalysed by 4a-hydroxytetrahydrobiopterin dehydratase: HALO2216.
Tetrahydrobiopterin <=> 7,8-Dihydrobiopterin. Tetrahydrobiopterin + NADP+ <=> 7,8-Dihydrobiopterin + NADPH + H+ (R11765, EC 1.5.1.3). Catalysed by dihydrofolate reductase: HALO3221.
O-Acetyl-L-serine <=> S-Sulfo-L-cysteine. O-Acetyl-L-serine + Thiosulfate <=> S-Sulfo-L-cysteine + Acetate (R03132, EC 2.5.1.144). Catalysed by S-sulfo-L-cysteine synthase (O-acetyl-L-serine-dependent): HALO2846.
Ectoine <=> 5-Hydroxyectoine. Ectoine + 2-Oxoglutarate + Oxygen <=> 5-Hydroxyectoine + Succinate + CO2 (R08050, EC 1.14.11.55). Catalysed by ectoine hydroxylase: HALO0171, HALO0980.
Reduced FMN <=> Dimethylbenzimidazole. Reduced FMN + Oxygen <=> Dimethylbenzimidazole + D-Erythrose 4-phosphate + H2O (R09083, EC 1.13.11.79). Catalysed by 5,6-dimethylbenzimidazole synthase: HALO1452.
Reduced FMN <=> Prenylated FMNH2. Dimethylallyl phosphate + Reduced FMN <=> Prenylated FMNH2 + Orthophosphate (R11225, EC 2.5.1.129). Catalysed by flavin prenyltransferase: HALO2123.
Formaldehyde <=> Formate. Formaldehyde + NAD+ + H2O <=> Formate + NADH + H+ (R00604, EC 1.2.1.46). Catalysed by glutathione-independent formaldehyde dehydrogenase: HALO0500.
S-(Hydroxymethyl)glutathione <=> S-Formylglutathione. S-(Hydroxymethyl)glutathione + NAD+ <=> S-Formylglutathione + NADH + H+ (R06983, EC 1.1.1.284). Catalysed by S-(hydroxymethyl)glutathione dehydrogenase / alcohol dehydrogenase: HALO1300.
S-Formylglutathione <=> Formate. S-Formylglutathione + H2O <=> Formate + Glutathione (R00527, EC 3.1.2.12). Catalysed by S-formylglutathione hydrolase: HALO1301.
D-Galacturonate <=> D-Galactaro-1,5-lactone. D-Galacturonate + NAD+ <=> D-Galactaro-1,5-lactone + NADH + H+ (R10841, EC 1.1.1.203). Catalysed by uronate dehydrogenase: HALO3641.
D-Galactaro-1,5-lactone <=> D-Galactaro-1,4-lactone (R10846, EC 5.4.1.4). Catalysed by D-galactarolactone isomerase: HALO3642.
D-Galactaro-1,4-lactone <=> 5-Dehydro-4-deoxy-D-glucarate (R10847, EC 5.5.1.27). Catalysed by D-galactarolactone cycloisomerase: HALO3643.
Molybdoenzyme molybdenum cofactor <=> Guanylyl molybdenum cofactor. Molybdoenzyme molybdenum cofactor + GTP <=> Guanylyl molybdenum cofactor + Diphosphate (R11581, EC 2.7.7.77). Catalysed by molybdenum cofactor guanylyltransferase: HALO0755.
Molybdoenzyme molybdenum cofactor <=> Cytidylyl molybdenum cofactor. Molybdoenzyme molybdenum cofactor + CTP <=> Cytidylyl molybdenum cofactor + Diphosphate (R11582, EC 2.7.7.76). Catalysed by molybdenum cofactor cytidylyltransferase: HALO0536.
5-Oxoproline <=> L-Glutamate. ATP + 5-Oxoproline + 2 H2O <=> ADP + Orthophosphate + L-Glutamate (R00251, EC 3.5.2.9). Catalysed by 5-oxoprolinase (ATP-hydrolysing) subunit A: HALO0396, HALO0551; 5-oxoprolinase (ATP-hydrolysing) subunit C: HALO0549.
Propanoate <=> Propanoyl-CoA. ATP + Propanoate + CoA <=> ADP + Orthophosphate + Propanoyl-CoA (R00920, EC 6.2.1.13). Catalysed by acetate---CoA ligase (ADP-forming): HALO2742.
Propanoate <=> Propanoyl-CoA. ATP + Propanoate + CoA <=> AMP + Diphosphate + Propanoyl-CoA (R00925, EC 6.2.1.1, 6.2.1.17). Catalysed by acetyl-CoA synthetase: HALO1085, HALO1912; propionyl-CoA synthetase: HALO2367.
Propanoate <=> Propanoyl phosphate. ATP + Propanoate <=> ADP + Propanoyl phosphate (R01353, EC 2.7.2.1). Catalysed by acetate kinase: HALO2719, HALO3563.
D-Tagatose 6-phosphate <=> D-Tagatose 1,6-bisphosphate. D-Tagatose 6-phosphate + ATP <=> D-Tagatose 1,6-bisphosphate + ADP (R03236, EC 2.7.1.11). Catalysed by ATP-dependent phosphofructokinase / diphosphate-dependent phosphofructokinase: HALO2625.
myo-Inositol 4-phosphate <=> myo-Inositol. myo-Inositol 4-phosphate + H2O <=> myo-Inositol + Orthophosphate (R01186, EC 3.1.3.25). Catalysed by myo-inositol-1(or 4)-monophosphatase: HALO2584, HALO3676, HALO3931.
N-Carbamoylputrescine <=> Putrescine. N-Carbamoylputrescine + H2O <=> Putrescine + CO2 + Ammonia (R01152, EC 3.5.1.53). Catalysed by N-carbamoylputrescine amidase: HALO2914.
4-Aminobutyraldehyde <=> 4-Aminobutanoate. 4-Aminobutyraldehyde + NADP+ + H2O <=> 4-Aminobutanoate + NADPH + H+ (R01986, EC 1.2.1.3). Catalysed by aldehyde dehydrogenase (NAD+): HALO0036, HALO0617, HALO0639.
4-Aminobutyraldehyde <=> 4-Aminobutanoate. 4-Aminobutyraldehyde + NAD+ + H2O <=> 4-Aminobutanoate + NADH + H+ (R02549, EC 1.2.1.3). Catalysed by aldehyde dehydrogenase (NAD+): HALO0036, HALO0617, HALO0639.
Putrescine <=> N-Acetylputrescine. Acetyl-CoA + Putrescine <=> CoA + N-Acetylputrescine (R01154, EC 2.3.1.57). Catalysed by diamine N-acetyltransferase: HALO3651.
Putrescine <=> 4-Aminobutyraldehyde. Putrescine + Pyruvate <=> 4-Aminobutyraldehyde + L-Alanine (R08714, EC 2.6.1.113). Catalysed by putrescine---pyruvate transaminase: HALO0129.
5-Hydroxy-N-formylkynurenine <=> 5-Hydroxykynurenine. 5-Hydroxy-N-formylkynurenine + H2O <=> 5-Hydroxykynurenine + Formate (R04911, EC 3.5.1.9). Catalysed by arylformamidase: HALO2785, HALO3250.
3,4-Dihydroxymandelaldehyde <=> 3,4-Dihydroxyphenylethyleneglycol. 3,4-Dihydroxyphenylethyleneglycol + NAD+ <=> 3,4-Dihydroxymandelaldehyde + NADH + H+ (R04880, EC 1.1.1.1). Catalysed by alcohol dehydrogenase: HALO0018; S-(hydroxymethyl)glutathione dehydrogenase / alcohol dehydrogenase: HALO1300; alcohol dehydrogenase, propanol-preferring: HALO1189.
Creatinine <=> Creatine. Creatinine + H2O <=> Creatine (R01884, EC 3.5.2.10). Catalysed by creatinine amidohydrolase: HALO3480.
Creatinine <=> N-Methylhydantoin. Creatinine + H2O <=> N-Methylhydantoin + Ammonia (R02922, EC 3.5.4.21). Catalysed by cytosine/creatinine deaminase: HALO0737.
N-Methylhydantoin <=> N-Carbamoylsarcosine. ATP + N-Methylhydantoin + 2 H2O <=> ADP + Orthophosphate + N-Carbamoylsarcosine (R03187, EC 3.5.2.14). Catalysed by N-methylhydantoinase A: HALO0402; N-methylhydantoinase B: HALO0403.
L-Glutamate 5-semialdehyde <=> L-Glutamate. L-Glutamate 5-semialdehyde + NAD+ + H2O <=> L-Glutamate + NADH + H+ (R00245, EC 1.2.1.88). Catalysed by RHH-type transcriptional regulator, proline utilization regulon repressor / proline dehydrogenase / delta 1-pyrroline-5-carboxylate dehydrogenase: HALO1962.
3'-Phosphoadenylyl sulfate <=> Adenylyl sulfate. 3'-Phosphoadenylyl sulfate + H2O <=> Adenylyl sulfate + Orthophosphate (R00508, EC 3.1.3.7). Catalysed by 3'(2'), 5'-bisphosphate nucleotidase: HALO3185.
Galactitol <=> D-Tagatose. Galactitol + NAD+ <=> D-Tagatose + NADH + H+ (R02928, EC 1.1.1.16). Catalysed by galactitol 2-dehydrogenase / sorbitol dehydrogenase: HALO3434.
D-Galactose <=> D-Galactono-1,4-lactone. D-Galactose + NAD+ <=> D-Galactono-1,4-lactone + NADH + H+ (R01094, EC 1.1.1.48). Catalysed by D-galactose 1-dehydrogenase: HALO0848.
D-Galactose <=> D-Galactono-1,4-lactone. D-Galactose + NADP+ <=> D-Galactono-1,4-lactone + NADPH + H+ (R01097, EC 1.1.1.48). Catalysed by D-galactose 1-dehydrogenase: HALO0848.
UDP-L-arabinose <=> UDP-L-arabinofuranose (R09009, EC 5.4.99.9). Catalysed by UDP-galactopyranose mutase: HALO3195.
sn-Glycerol 3-phosphate <=> Glycerone phosphate. sn-Glycerol 3-phosphate + NAD+ <=> Glycerone phosphate + NADH + H+ (R00842, EC 1.1.1.94). Catalysed by glycerol-3-phosphate dehydrogenase (NAD(P)+): HALO2982.
sn-Glycerol 3-phosphate <=> Glycerone phosphate. sn-Glycerol 3-phosphate + NADP+ <=> Glycerone phosphate + NADPH + H+ (R00844, EC 1.1.1.94). Catalysed by glycerol-3-phosphate dehydrogenase (NAD(P)+): HALO2982.
sn-Glycerol 3-phosphate <=> Glycerol. ATP + Glycerol <=> ADP + sn-Glycerol 3-phosphate (R00847, EC 2.7.1.30). Catalysed by glycerol kinase: HALO2739.
sn-Glycerol 3-phosphate <=> Glycerone phosphate. sn-Glycerol 3-phosphate + FAD <=> Glycerone phosphate + FADH2 (R00848, EC 1.1.5.3). Catalysed by glycerol-3-phosphate dehydrogenase: HALO2737.
sn-Glycerol 3-phosphate <=> 1-Acyl-sn-glycerol 3-phosphate. Acyl phosphate + sn-Glycerol 3-phosphate <=> 1-Acyl-sn-glycerol 3-phosphate + Orthophosphate (R12241, EC 2.3.1.275). Catalysed by acyl phosphate:glycerol-3-phosphate acyltransferase: HALO1290.
1-Organyl-2-lyso-sn-glycero-3-phosphocholine <=> 1-Radyl-2-acyl-sn-glycero-3-phosphocholine. 1-Radyl-2-acyl-sn-glycero-3-phosphocholine + H2O <=> 1-Organyl-2-lyso-sn-glycero-3-phosphocholine + Carboxylate (R07387, EC 3.1.1.4). Catalysed by phospholipase A1/A2: HALO1817.
1,2-Diacyl-sn-glycerol <=> Phosphatidate. ATP + 1,2-Diacyl-sn-glycerol <=> ADP + Phosphatidate (R02240, EC 2.7.1.107). Catalysed by diacylglycerol kinase (ATP): HALO1019, HALO2723.
1,2-Diacyl-sn-glycerol <=> 1,2-Diacyl-3-alpha-D-glucosyl-sn-glycerol. UDP-glucose + 1,2-Diacyl-sn-glycerol <=> UDP + 1,2-Diacyl-3-alpha-D-glucosyl-sn-glycerol (R10850, EC 2.4.1.337). Catalysed by 1,2-diacylglycerol 3-alpha-glucosyltransferase: HALO1687, HALO3914.
N-Acetyl-D-glucosamine 6-phosphate <=> D-Glucosamine 6-phosphate. N-Acetyl-D-glucosamine 6-phosphate + H2O <=> D-Glucosamine 6-phosphate + Acetate (R02059, EC 3.5.1.25). Catalysed by N-acetylglucosamine-6-phosphate deacetylase: HALO3382.
3-(Methylthio)propanoate <=> 1,2-Dihydroxy-5-(methylthio)pent-1-en-3-one. 1,2-Dihydroxy-5-(methylthio)pent-1-en-3-one + Oxygen <=> 3-(Methylthio)propanoate + Formate + CO (R07363, EC 1.13.11.53). Catalysed by 1,2-dihydroxy-3-keto-5-methylthiopentene dioxygenase: HALO0804.
1-Aminocyclopropane-1-carboxylate <=> 2-Oxobutanoate. 1-Aminocyclopropane-1-carboxylate + H2O <=> 2-Oxobutanoate + Ammonia (R00997, EC 3.5.99.7). Catalysed by 1-aminocyclopropane-1-carboxylate deaminase: HALO0593.
Ethanolamine <=> Acetaldehyde. Ethanolamine <=> Acetaldehyde + Ammonia (R00749, EC 4.3.1.7). Catalysed by ethanolamine ammonia-lyase large subunit: HALO3975; ethanolamine ammonia-lyase small subunit: HALO3974.
CDP-diacylglycerol <=> Phosphatidylglycerophosphate. CDP-diacylglycerol + sn-Glycerol 3-phosphate <=> CMP + Phosphatidylglycerophosphate (R01801, EC 2.7.8.5). Catalysed by CDP-diacylglycerol---glycerol-3-phosphate 3-phosphatidyltransferase: HALO1866.
Phosphatidylglycerophosphate <=> Phosphatidylglycerol. Phosphatidylglycerophosphate + H2O <=> Phosphatidylglycerol + Orthophosphate (R02029, EC 3.1.3.27). Catalysed by phosphatidylglycerophosphatase A: HALO1365, HALO3269.
Cardiolipin <=> Phosphatidylglycerol. 2 Phosphatidylglycerol <=> Cardiolipin + Glycerol (R07390, EC 2.7.8.-). Catalysed by cardiolipin synthase A/B: HALO1082, HALO2523.
Cardiolipin <=> Phosphatidylglycerol. Phosphatidylglycerol + Phosphatidylethanolamine <=> Cardiolipin + Ethanolamine (R11062, EC 2.7.8.-). Catalysed by cardiolipin synthase C: HALO4403.
D-Glucose 6-phosphate <=> D-Glucose. ATP + D-Glucose <=> ADP + D-Glucose 6-phosphate (R00299, EC 2.7.1.2). Catalysed by glucokinase: HALO2029.
D-Glucose 6-phosphate <=> D-Fructose 6-phosphate (R00771, EC 5.3.1.9). Catalysed by glucose-6-phosphate isomerase: HALO1984, HALO3041, HALO3187.
Glutathione <=> Cys-Gly. Glutathione + H2O <=> Cys-Gly + L-Glutamate (R00494, EC 3.4.19.13). Catalysed by gamma-glutamyltranspeptidase / glutathione hydrolase: HALO2253, HALO3616.
Cys-Gly <=> Glycine + L-Cysteine. Cys-Gly + H2O <=> L-Cysteine + Glycine (R00899, EC 3.4.11.1, 3.4.11.2, 3.4.13.-). Catalysed by leucyl aminopeptidase: HALO4018; aminopeptidase N: HALO2990; dipeptidase D: HALO0997.
Glutathione <=> (5-L-Glutamyl)-L-amino acid. Glutathione + L-Amino acid <=> Cys-Gly + (5-L-Glutamyl)-L-amino acid (R01262, EC 2.3.2.2). Catalysed by gamma-glutamyltranspeptidase / glutathione hydrolase: HALO2253, HALO3616.
Glutathione <=> R-S-Glutathione. RX + Glutathione <=> Halide + R-S-Glutathione (R03522, EC 2.5.1.18). Catalysed by glutathione S-transferase: HALO0252, HALO1455, HALO1597, HALO2690, HALO2818, HALO3464, HALO3508, HALO4251.
R-S-Glutathione <=> R-S-Cysteinylglycine. R-S-Glutathione + H2O <=> R-S-Cysteinylglycine + L-Glutamate (R03916, EC 2.3.2.2). Catalysed by gamma-glutamyltranspeptidase / glutathione hydrolase: HALO2253, HALO3616.
R-S-Cysteinylglycine <=> S-Substituted L-cysteine. R-S-Cysteinylglycine + H2O <=> S-Substituted L-cysteine + Glycine (R04951, EC 3.4.11.1, 3.4.11.2, 3.4.13.-). Catalysed by leucyl aminopeptidase: HALO4018; aminopeptidase N: HALO2990; dipeptidase D: HALO0997.
Glutathione disulfide <=> Glutathione. 2 Glutathione + NADP+ <=> Glutathione disulfide + NADPH + H+ (R00115, EC 1.8.1.7). Catalysed by glutathione reductase (NADPH): HALO2493.
Glutathione <=> 5-Oxoproline + Cys-Gly. Glutathione <=> Cys-Gly + 5-Oxoproline (R11861, EC 4.3.2.7). Catalysed by glutathione-specific gamma-glutamylcyclotransferase: HALO0654.
Glutathione disulfide <=> Glutathione. Hydrogen peroxide + 2 Glutathione <=> Glutathione disulfide + 2 H2O (R00274, EC 1.11.1.9). Catalysed by glutathione peroxidase: HALO1429.
Tetrathionate <=> Thiosulfate. Tetrathionate + 2 e- <=> 2 Thiosulfate (R10150). Catalysed by tetrathionate reductase subunit A: HALO0338; tetrathionate reductase subunit B: HALO0340; tetrathionate reductase subunit C: HALO0339.
Nitroalkane <=> Nitrite. Ethylnitronate + Oxygen + Reduced FMN <=> Acetaldehyde + Nitrite + FMN + H2O (R00025, EC 1.13.12.16). Catalysed by nitronate monooxygenase: HALO2341.
Peptide <=> L-Proline. Peptide + H2O <=> L-Proline + Peptide (R00135, EC 3.4.11.5). Catalysed by proline iminopeptidase: HALO3755.
(R)-Malate <=> Pyruvate. (R)-Malate + NAD+ <=> Pyruvate + CO2 + NADH + H+ (R00215, EC 1.1.1.83). Catalysed by tartrate dehydrogenase/decarboxylase / D-malate dehydrogenase: HALO1683.
4-Hydroxy-2-oxoglutarate <=> Glyoxylate. 4-Hydroxy-2-oxoglutarate <=> Pyruvate + Glyoxylate (R00470, EC 4.1.3.42). Catalysed by 2-dehydro-3-deoxyphosphogluconate aldolase / (4S)-4-hydroxy-2-oxoglutarate aldolase: HALO2020.
L-Asparagine <=> L-Aspartate. L-Asparagine + H2O <=> L-Aspartate + Ammonia (R00485, EC 3.5.1.1). Catalysed by L-asparaginase: HALO0624, HALO1217, HALO2266.
Nitrile <=> Ammonia. Nitrile + 2 H2O <=> Carboxylate + Ammonia (R00540, EC 3.5.5.1). Catalysed by nitrilase: HALO0519.
ITP <=> IMP. ITP + H2O <=> IMP + Diphosphate (R00720, EC 3.6.1.66). Catalysed by XTP/dITP diphosphohydrolase: HALO4535; nucleoside triphosphate diphosphatase: HALO2843.
ITP <=> IDP. ATP + IDP <=> ADP + ITP (R00722, EC 2.7.4.6). Catalysed by nucleoside-diphosphate kinase: HALO3937.
Ethanol <=> Acetaldehyde. Ethanol + NADP+ <=> Acetaldehyde + NADPH + H+ (R00746, EC 1.1.1.2). Catalysed by alcohol dehydrogenase (NADP+): HALO1519.
